Path2Models BMID000000142535: Pyruvate metabolism
Organism: Chlamydia trachomatis E/SW3
22 reactions and 23 genes.
The model assigns no subsystems; reactions are grouped by the KEGG pathway of their KEGG reaction, so a group may be only a fragment of its pathway. Arrows are two-way because the pipeline did not curate directions.

1. (S)-malate hydro-lyase (fumarate-forming), EC 4.2.1.2
   H2O + fumarate(2-) <-> (S)-malate  (intracellular)
   Genes: ESW3_8711

2. (S)-malate:NAD+ oxidoreductase, EC 1.1.1.299, 1.1.1.37, 1.1.1.38
   H(+) + NADH(2-) + oxaloacetate <-> NAD(+) + (S)-malate  (intracellular)
   Genes: ESW3_3811

3. (S)-malate:NADP+ oxidoreductase, EC 1.1.1.299, 1.1.1.82
   H(+) + oxaloacetate + NADPH <-> NADP(+) + (S)-malate  (intracellular)
   Genes: ESW3_3811 or MetaCyc_GJU4_397_MONOMER

4. (S)-malate:NAD+ oxidoreductase (decarboxylating), EC 1.1.1.38, 1.1.1.39, 1.1.1.40, 4.1.1.3
   NAD(+) + (S)-malate <-> NADH(2-) + CO(2) + pyruvate  (intracellular)
   Genes: MetaCyc_GJU4_397_MONOMER

5. pyruvate:thiamin diphosphate acetaldehydetransferase (decarboxylating), EC 1.2.4.1, 2.2.1.6, 4.1.1.1
   H(+) + H(+) + pyruvate + Thiamine diphosphate <-> CO(2) + 2-Hydroxyethyl-ThPP  (intracellular)
   Genes: ESW3_2471 or ESW3_2481 or ESW3_2491 or ESW3_5671 or MetaCyc_GJU4_259_MONOMER or MetaCyc_GJU4_260_MONOMER or MetaCyc_GJU4_261_MONOMER

6. R03270, EC 1.2.4.1
   H(+) + [Dihydrolipoyllysine-residue acetyltransferase] S-acetyldihydrolipoyllysine + Thiamine diphosphate <-> 2-Hydroxyethyl-ThPP + Enzyme N6-(lipoyl)lysine  (intracellular)
   Genes: ESW3_2471 or ESW3_2481 or ESW3_2491 or ESW3_5671

7. enzyme N6-(dihydrolipoyl)lysine:NAD+ oxidoreductase, EC 1.8.1.4
   H(+) + NADH(2-) + Enzyme N6-(lipoyl)lysine <-> dihydrolipoylprotein + NAD(+)  (intracellular)
   Genes: ESW3_5671 or ESW3_0551 or ESW3_0561 or ESW3_4061 or ESW3_3451 or ESW3_2471 or ESW3_2481 or ESW3_2491

8. acetyl-CoA:enzyme N6-(dihydrolipoyl)lysine S-acetyltransferase, EC 2.3.1.12
   dihydrolipoylprotein + acetyl-CoA(4-) <-> CoA + [Dihydrolipoyllysine-residue acetyltransferase] S-acetyldihydrolipoyllysine  (intracellular)
   Genes: ESW3_2491 or ESW3_2471 or ESW3_2481 or ESW3_5671

9. (R)-Lactate:NAD+ oxidoreductase, EC 1.1.1.28
   H(+) + NADH(2-) + pyruvate <-> (R)-lactate + NAD(+)  (intracellular)

10. (S)-Lactate:NAD+ oxidoreductase, EC 1.1.1.27
   H(+) + NADH(2-) + pyruvate <-> (S)-lactate + NAD(+)  (intracellular)

11. GTP:oxaloacetate carboxy-lyase (adding GTP;phosphoenolpyruvate-forming), EC 4.1.1.32
   H(+) + oxaloacetate + GTP <-> CO(2) + GDP(2-) + phosphoenolpyruvate  (intracellular)
   Genes: ESW3_7221 or MetaCyc_GJU4_751_MONOMER

12. ITP:oxaloacetate carboxy-lyase (adding ITP; phosphoenolpyruvate-forming), EC 4.1.1.32, 4.1.1.49
   H(+) + CO(2) + phosphoenolpyruvate + IDP <-> ITP(3-) + oxaloacetate  (intracellular)
   Genes: ESW3_7221

13. ATP:oxaloacetate carboxy-lyase (transphosphorylating;phosphoenolpyruvate-forming), EC 4.1.1.49
   CO(2) + ADP + phosphoenolpyruvate <-> ATP + oxaloacetate  (intracellular)
   Genes: ESW3_7221 or MetaCyc_GJU4_751_MONOMER

14. phosphate:oxaloacetate carboxy-lyase (adding phosphate;phosphoenolpyruvate-forming), EC 4.1.1.31
   H(+) + oxaloacetate + phosphate <-> CO(2) + H2O + phosphoenolpyruvate  (intracellular)
   Genes: ESW3_7221

15. pyruvate:ferredoxin 2-oxidoreductase (CoA-acetylating), EC 1.2.7.-, 1.2.7.1
   H(+) + CO(2) + reduced ferredoxin + acetyl-CoA(4-) <-> CoA + oxidized ferredoxin + pyruvate  (intracellular)
   Genes: ESW3_2471 or ESW3_2481 or ESW3_2491 or ESW3_5671

16. ATP:pyruvate 2-O-phosphotransferase, EC 2.7.1.40
   pyruvate + ATP <-> H(+) + ADP + phosphoenolpyruvate  (intracellular)
   Genes: ESW3_3361 or ESW3_5101 or MetaCyc_GJU4_351_MONOMER

17. NTP:pyruvate O2-phosphotransferase, EC 2.7.1.40
   pyruvate + ribonucleoside triphosphate <-> ribonucleoside diphosphate + phosphoenolpyruvate  (intracellular)
   Genes: ESW3_3361

18. ATP:pyruvate,water phosphotransferase, EC 2.7.9.2
   H2O + pyruvate + ATP <-> 2 H(+) + AMP + phosphoenolpyruvate + phosphate  (intracellular)
   Genes: ESW3_3361

19. diphosphate:oxaloacetate carboxy-lyase (transphosphorylating;phosphoenolpyruvate-forming), EC 4.1.1.38
   CO(2) + phosphoenolpyruvate + phosphate <-> diphosphate(3-) + oxaloacetate  (intracellular)
   Genes: MetaCyc_GJU4_751_MONOMER

20. Acetyl-CoA:formate C-acetyltransferase, EC 1.97.1.4, 2.3.1.54
   CoA + pyruvate <-> acetyl-CoA(4-) + formate  (intracellular)
   Genes: ESW3_2471 or ESW3_2481 or ESW3_2491 or ESW3_5671

21. Acetyl-CoA:carbon-dioxide ligase (ADP-forming), EC 6.4.1.2
   H(+) + malonyl-CoA(5-) + ADP + phosphate <-> acetyl-CoA(4-) + ATP + bicarbonate  (intracellular)
   Genes: ESW3_1241 or ESW3_1251 or ESW3_2671 or ESW3_2951

22. (S)-Malate:NADP+ oxidoreductase(oxaloacetate-decarboxylating), EC 1.1.1.38, 1.1.1.39, 1.1.1.40, 4.1.1.3
   CO(2) + pyruvate + NADPH <-> NADP(+) + (S)-malate  (intracellular)
   Genes: MetaCyc_GJU4_397_MONOMER